Ubiquinone and other terpenoid-quinone biosynthesis in Adlercreutzia equolifaciens DSM 19450
Subsystem of AGORA2 Adlercreutzia equolifaciens DSM 19450, a genome-scale metabolic model of Adlercreutzia equolifaciens DSM 19450, version 2.01. It holds 19 reactions and 7 genes.

1. S-adenosylmethione:2-demthylmenaquinone methyltransferase (menaquinone 8) (AMMQT8r)
   2-Demethylmenaquinone 8 + S-Adenosyl-L-methionine <-> S-Adenosyl-L-homocysteine + H+ + Menaquinone 8  (cytosol)
   Genes: g.210980.CDS.1169

2. 2-heptaprenyl-1,4-naphthoquinone methyltransferase (EC 2.1.1.163) (PHYQS), EC 2.1.1.-
   S-Adenosyl-L-methionine + Demethylphylloquinone <-> S-Adenosyl-L-homocysteine + H+ + phylloquinone  (cytosol)
   Genes: g.210980.CDS.1169

3. Hydroxybenzoate octaprenyltransferase (HBZOPT), EC 2.5.1.39
   4-hydroxybenzoate + all-trans-Octaprenyl diphosphate -> 3-Octaprenyl-4-hydroxybenzoate + Diphosphate  (cytosol)

4. Octaprenyl-hydroxybenzoate decarboxylase (OPHBDC), EC 4.1.1.-
   3-Octaprenyl-4-hydroxybenzoate + H+ -> 2-Octaprenylphenol + CO2  (cytosol)

5. R04987 (NOPHMO), EC 1.14.13.-
   2-Octaprenylphenol + H+ + NADPH + O2 -> 2-Octaprenyl-6-hydroxyphenol + H2O + NADP+  (cytosol)
   Genes: g.210980.CDS.2208

6. 2-octaprenyl-6-hydroxyphenol methylase (OHPHM), EC 2.1.1.222, 2.1.1.64
   2-Octaprenyl-6-hydroxyphenol + S-Adenosyl-L-methionine -> 2-Octaprenyl-6-methoxyphenol + S-Adenosyl-L-homocysteine + H+  (cytosol)

7. 2-octaprenyl-6-methoxyphenol hydroxylase (anaerobic) (OMPHHX3), EC 1.14.13.-
   2-Octaprenyl-6-methoxyphenol + 2 ATP + 3 H2O + NAD+ -> 2-Octaprenyl-6-methoxy-1,4-benzoquinol + 2 ADP + 3 H+ + NADH + 2 phosphate  (cytosol)

8. 2-Octaprenyl-6-methoxy-benzoquinol methylase (OMBZLM), EC 2.1.1.201
   2-Octaprenyl-6-methoxy-1,4-benzoquinol + S-Adenosyl-L-methionine -> 2-Octaprenyl-3-methyl-6-methoxy- 1,4-benzoquinol + S-Adenosyl-L-homocysteine + H+  (cytosol)

9. 2-Octaprenyl-3-methyl-6-methoxy-1,4-benzoquinol hydroxylase (anaerobic) (OMMBLHX3), EC 1.14.13.-
   2-Octaprenyl-3-methyl-6-methoxy- 1,4-benzoquinol + 2 ATP + 3 H2O + NAD+ -> 2-Octaprenyl-3-methyl-5-hydroxy-6-methoxy-1,4-benzoquinol + 2 ADP + 3 H+ + NADH + 2 phosphate  (cytosol)

10. 3-Dimethylubiquinonol 3-methyltransferase (DMQMT), EC 2.1.1.64
   2-Octaprenyl-3-methyl-5-hydroxy-6-methoxy-1,4-benzoquinol + S-Adenosyl-L-methionine -> S-Adenosyl-L-homocysteine + H+ + Ubiquinol-8  (cytosol)

11. 2-Octaprenylphenol hydroxylase (anaerobic) (OPHHX3)
   2-Octaprenylphenol + 2 ATP + 3 H2O + NAD+ -> 2-Octaprenyl-6-hydroxyphenol + 2 ADP + 3 H+ + NADH + 2 phosphate  (cytosol)

12. isochorismate synthase (ICHORS), EC 5.4.99.6
   chorismate <-> Isochorismate  (cytosol)
   Genes: g.210980.CDS.2305

13. 2-succinyl-5-enolpyruvyl-6-hydroxy-3-cyclohexene-1-carboxylic-acid synthase (SEPHCHS), EC 2.2.1.9
   2-Oxoglutarate + H+ + Isochorismate -> 2-Succinyl-5-enolpyruvyl-6-hydroxy-3-cyclohexene-1-carboxylate + CO2  (cytosol)
   Genes: g.210980.CDS.2029

14. 2-succinyl-6-hydroxy-2,4-cyclohexadiene-1-carboxylate synthase (SHCHCS3), EC 4.2.99.20
   2-Succinyl-5-enolpyruvyl-6-hydroxy-3-cyclohexene-1-carboxylate -> 2-Succinyl-6-hydroxy-2,4-cyclohexadiene-1-carboxylate + Pyruvate  (cytosol)

15. O-succinylbenzoate-CoA synthase (SUCBZS), EC 4.2.1.-
   2-Succinyl-6-hydroxy-2,4-cyclohexadiene-1-carboxylate -> H2O + o-Succinylbenzoate  (cytosol)

16. o-succinylbenzoate-CoA ligase (SUCBZL), EC 6.2.1.26
   ATP + CoA + o-Succinylbenzoate -> AMP + Diphosphate + O-Succinylbenzoyl-CoA  (cytosol)
   Genes: g.210980.CDS.2249

17. naphthoate synthase (NPHS), EC 4.1.3.36
   O-Succinylbenzoyl-CoA -> CoA + 1,4-Dihydroxy-2-naphthoate  (cytosol)
   Genes: g.210980.CDS.2162

18. 1,4-dihydroxy-2-naphthoate octaprenyltransferase (EC 2.5.1.74) (DHNAOPT)
   1,4-Dihydroxy-2-naphthoate + Phytyl diphosphate <-> CO2 + Demethylphylloquinone + H+ + Diphosphate  (cytosol)
   Genes: g.210980.CDS.1054

19. 1,4-dihydroxy-2-naphthoate octaprenyltransferase (DHNAOT4), EC 2.5.1.74
   1,4-Dihydroxy-2-naphthoate + H+ + all-trans-Octaprenyl diphosphate -> 2-Demethylmenaquinol 8 + CO2 + Diphosphate  (cytosol)
   Genes: g.210980.CDS.1054

Genes: g.210980.CDS.1169, g.210980.CDS.1054, g.210980.CDS.2305, g.210980.CDS.2208, g.210980.CDS.2162, g.210980.CDS.2029, g.210980.CDS.2249